One subsystem of Mannheimia_succiniciproducens_MBEL55E_SEED_model (yw595/SEED), a genome-scale metabolic model of [Mannheimia] succiniciproducens MBEL55E: 8 reactions and 6 genes.

reaction | equation | compartment | EC | gene rule | PMID
ATP:pyridoxal 5'-phosphotransferase | ATP + Pyridoxal <=> ADP + Pyridoxal phosphate | cytosol | 2.7.1.35 | peg.759 | -
D-erythrose 4-phosphate:NAD+ oxidoreductase | H2O + NAD + D-Erythrose4-phosphate <=> NADH + 2 H+ + 4-Phosphoerythronate | cytosol | 1.2.1.72 | peg.1631 | -
ATP:pyridoxal 5'-phosphotransferase | ATP + PM <=> ADP + Pyridoxamine phosphate | cytosol | 2.7.1.35 | peg.759 | -
Pyridoxamine-5'-phosphate:oxygen oxidoreductase (deaminating) | H2O + O2 + Pyridoxamine phosphate => NH3 + Pyridoxal phosphate + H2O2 | cytosol | 1.4.3.5 | peg.1946 | -
NAD-dependent threonine 4-phosphate dehydrogenase | NAD + 4-(Phosphonooxy)-threonine <=> NADH + H+ + 2-Amino-3-oxo-4-phosphonooxybutyrate | cytosol | 1.1.1.262 | (peg.362) or (peg.64) | -
ATP:pyridoxal 5'-phosphotransferase | ATP + Pyridoxol <=> ADP + Pyridoxine phosphate | cytosol | 2.7.1.-, 2.7.1.35 | peg.759 | -
Pyridoxine 5-phosphate:oxygen oxidoreductase (deaminating) | O2 + Pyridoxine phosphate => Pyridoxal phosphate + H2O2 | cytosol | 1.4.3.5 | peg.1946 | -
O-Phospho-4-hydroxy-L-threonine:2-oxoglutarate aminotransferase | 2-Oxoglutarate + 4-(Phosphonooxy)-threonine <=> L-Glutamate + 2-Oxo-3-hydroxy-4-phosphobutanoate | cytosol | 2.6.1.52 | peg.1478 | -

Subsystem: Pyridoxin (Vitamin B6) Biosynthesis